AGORA2 Staphylococcus aureus subsp aureus GR1: Glycine, serine, alanine, and threonine metabolism
Organism: Staphylococcus aureus subsp aureus GR1
22 reactions and 23 genes.

reaction | equation | compartment | EC | gene rule | PMID
ASPKi: aspartate kinase, irreversible | L-aspartate + ATP -> 4-Phospho-L-aspartate + ADP | cytosol | - | 1144272.3.1449.peg or 1144272.3.480.peg | -
ASAD: aspartate-semialdehyde dehydrogenase | L-Aspartate 4-semialdehyde + NADP+ + phosphate <-> 4-Phospho-L-aspartate + H+ + NADPH | cytosol | 1.2.1.11 | 1144272.3.479_2.peg | -
CHOLD: choline dehydrogenase | Choline + NAD+ -> betaine aldehyde + H+ + NADH | cytosol | 1.1.1.-, 1.1.1.1 | OOK_RS0102095 | -
BETALDHx: betaine-aldehyde dehydrogenase | betaine aldehyde + H2O + NAD+ -> glycine betaine + 2 H+ + NADH | cytosol | 1.2.1.8 | OOK_RS0102090 | -
BETALDHy: betaine-aldehyde dehydrogenase | betaine aldehyde + H2O + NADP+ -> glycine betaine + 2 H+ + NADPH | cytosol | 1.2.1.8 | OOK_RS0102090 | -
GLYD: glycerate dehydrogenase | H+ + 3-hydroxypyruvate + NADH <-> D-glycerate + NAD+ | cytosol | 1.1.1.29 | OOK_RS0113765 or OOK_RS0105900 | -
GLYDy: Glycerate dehydrogenase (NADP) | H+ + 3-hydroxypyruvate + NADPH <-> D-glycerate + NADP+ | cytosol | 1.1.1.79, 1.1.1.81 | OOK_RS0105900 or OOK_RS0113765 | -
HSDx: homoserine dehydrogenase (NADH) | L-homoserine + NAD+ <-> L-Aspartate 4-semialdehyde + H+ + NADH | cytosol | 1.1.1.3 | 1144272.3.1448.peg | -
HSDy: homoserine dehydrogenase (NADPH) | L-homoserine + NADP+ <-> L-Aspartate 4-semialdehyde + H+ + NADPH | cytosol | 1.1.1.3 | 1144272.3.1448.peg | -
HSK: homoserine kinase | ATP + L-homoserine -> ADP + H+ + O-phosphonato-L-homoserine(2-) | cytosol | 2.7.1.39 | 1144272.3.1446_6.peg | -
THRS: Threonine Synthase | H2O + O-phosphonato-L-homoserine(2-) -> phosphate + L-threonine | cytosol | 4.2.3.1 | 1144272.3.1447.peg | -
THRAi: Threonine aldolase | L-threonine -> Acetaldehyde + Glycine | cytosol | - | 1144272.3.1460.peg | -
GCCa: glycine-cleavage complex | Glycine + H+ + Lipoylprotein -> S-Aminomethyldihydrolipoylprotein + CO2 | cytosol | 1.4.4.2 | OOK_RS0105400 or OOK_RS0105395 | -
GCCb: glycine cleavage complex | S-Aminomethyldihydrolipoylprotein + 5,6,7,8-Tetrahydrofolate -> Dihydrolipolprotein + 5,10-Methylenetetrahydrofolate + Ammonium | cytosol | 2.1.2.10 | OOK_RS0106225 and OOK_RS0105390 | -
GCCc: glycine-cleavage complex | Dihydrolipolprotein + NAD+ -> H+ + Lipoylprotein + NADH | cytosol | 1.8.1.4 | (unknown gene and OOK_RS0106225) or (OOK_RS0105395 and OOK_RS0105400 and OOK_RS0106225) | -
GHMT2r: Glycine Hydroxymethyltransferase, Reversible | L-serine + 5,6,7,8-Tetrahydrofolate <-> Glycine + H2O + 5,10-Methylenetetrahydrofolate | cytosol | 2.1.2.1 | 1144272.3.1628.peg | -
GLYATi: glycine C-acetyltransferase irreversible | Acetyl-CoA + Glycine -> L-2-amino-3-oxobutanoic acid + CoA | cytosol | - | 1144272.3.2573_4.peg | -
THRD: L-threonine dehydrogenase | NAD+ + L-threonine -> L-2-amino-3-oxobutanoic acid + H+ + NADH | cytosol | 1.1.1.103 | 1144272.3.2576.peg | -
THRD_L: L-Threonine Deaminase | L-threonine -> 2-Oxobutanoate + Ammonium | cytosol | 4.3.1.19 | 1144272.3.1752_2.peg or 1144272.3.1950_3.peg | -
PGCDr: 3-Phospho-D-glycerateNAD+ 2-oxidoreductase | 3-Phospho-D-glycerate + NAD+ <-> 3-phosphonatooxypyruvate(3-) + H+ + NADH | cytosol | 1.1.1.95 | 1144272.3.797.peg | -
PSERT: Phosphoserine Transaminase | 3-phosphonatooxypyruvate(3-) + L-glutamate -> 2-Oxoglutarate + O-Phospho-L-serine | cytosol | 2.6.1.52 | 1144272.3.798_3.peg | -
PSP_L: Phosphoserine Phosphatase (L-Serine) | H2O + O-Phospho-L-serine -> phosphate + L-serine | cytosol | 3.1.3.3 | 1144272.3.796_4.peg | -

Genes: 1144272.3.479_2.peg, 1144272.3.1449.peg, 1144272.3.480.peg, OOK_RS0102090, OOK_RS0102095, OOK_RS0105400, OOK_RS0105395, OOK_RS0106225, OOK_RS0105390, 1144272.3.1628.peg, 1144272.3.2573_4.peg, OOK_RS0113765, OOK_RS0105900, 1144272.3.1448.peg, 1144272.3.1446_6.peg, 1144272.3.797.peg, 1144272.3.798_3.peg, 1144272.3.796_4.peg, 1144272.3.1460.peg, 1144272.3.2576.peg, 1144272.3.1752_2.peg, 1144272.3.1950_3.peg, 1144272.3.1447.peg